Ascorbate and aldarate metabolism in Escherichia coli KTE205
Subsystem of AGORA2 Escherichia coli KTE205, a genome-scale metabolic model of Escherichia coli KTE205, version 2.01. It holds 8 reactions and 11 genes.

- 2-Dehydro-3-deoxy-L-pentonate → 2,5-Dioxopentanoate + H2O in the cytosol. 2-Dehydro-3-deoxy-L-arabinonate hydro-lyase (EC 4.2.1.43), encoded by A15K_RS14650 or WP_000048190.1.
- L-ascorbate-6-phosphate + H2O → 3-keto-L-gulonate-6-phosphate + H+ in the cytosol. L-ascorbate 6-phosphate lactonase (EC 3.1.1.-), encoded by A15K_RS02135.
- D-Galactarate → 5-Dehydro-4-deoxy-D-glucarate + H2O in the cytosol. galactarate dehydratase (EC 4.2.1.42), encoded by A15K_RS08315 or (A15K_RS04955 or WP_001540196.1).
- 5-Dehydro-4-deoxy-D-glucarate → 2-Hydroxy-3-oxopropanoate + Pyruvate in the cytosol. 5-dehydro-4-deoxyglucarate aldolase (EC 4.1.2.20), encoded by A15K_RS08325.
- 2-Hydroxy-3-oxopropanoate + Pyruvate ⇌ 2-Dehydro-3-deoxy-D-glucarate in the cytosol. 2-dehydro-3-deoxyglucarate aldolase (EC 4.1.2.20), encoded by A15K_RS08325.
- D-glucarate(2-) → 5-Dehydro-4-deoxy-D-glucarate + H2O in the cytosol. glucarate dehydratase (EC 4.2.1.40), encoded by A15K_RS10760 or WP_000211785.1 or WP_000098258.1.
- D-glucarate(2-) → 2-Dehydro-3-deoxy-D-glucarate + H2O in the cytosol. D-glucarate hydro-lyase (EC 4.2.1.40), encoded by A15K_RS10760 or WP_000211785.1 or WP_000098258.1.
- L-gulono-1,4-lactone + H2O ⇌ L-gulonate + H+ in the cytosol. L-Gulono-1,4-lactone lactonohydrolase, encoded by WP_000635534.1.

Genes: A15K_RS14650, WP_000048190.1, A15K_RS08325, A15K_RS02135, A15K_RS08315, A15K_RS04955, WP_001540196.1, A15K_RS10760, WP_000211785.1, WP_000098258.1, WP_000635534.1